Path2Models BMID000000142582: Valine, leucine and isoleucine degradation
Organism: Bartonella quintana RM-11
10 reactions and 8 genes.
The model assigns no subsystems; reactions are grouped by the KEGG pathway of their KEGG reaction, so a group may be only a fragment of its pathway. Arrows are two-way because the pipeline did not curate directions.

- H2O + L-isoleucine zwitterion + dioxygen ⇌ NH4(+) + hydrogen peroxide + (S)-3-methyl-2-oxovalerate in the intracellular. L-Isoleucine:oxygen oxidoreductase (deaminating) (EC 1.4.3.2), encoded by RM11_0733.
- 2-oxoglutarate + L-isoleucine zwitterion ⇌ (S)-3-methyl-2-oxovalerate + L-glutamate in the intracellular. L-Isoleucine:2-oxoglutarate aminotransferase (EC 2.6.1.42, 2.6.1.67), encoded by RM11_0733.
- 2 H(+) + (S)-3-methyl-2-oxovalerate + Thiamine diphosphate ⇌ CO(2) + 2-Methyl-1-hydroxybutyl-TPP in the intracellular. R07603 (EC 1.2.4.4), encoded by RM11_0478 or RM11_1235.
- H(+) + [Dihydrolipoyllysine-residue (2-methylpropanoyl)transferase] S-(2-methylbutanoyl)dihydrolipoyllysine + Thiamine diphosphate ⇌ 2-Methyl-1-hydroxybutyl-TPP + Enzyme N6-(lipoyl)lysine in the intracellular. R07604 (EC 1.2.4.4), encoded by RM11_0478 or RM11_1235.
- H(+) + NADH(2-) + Enzyme N6-(lipoyl)lysine ⇌ dihydrolipoylprotein + NAD(+) in the intracellular. enzyme N6-(dihydrolipoyl)lysine:NAD+ oxidoreductase (EC 1.8.1.4), encoded by RM11_0478 or RM11_1235 or RM11_1236 or RM11_1237 or RM11_0475 or RM11_0476 or RM11_0477.
- dihydrolipoylprotein + 2-methylbutanoyl-CoA ⇌ CoA + [Dihydrolipoyllysine-residue (2-methylpropanoyl)transferase] S-(2-methylbutanoyl)dihydrolipoyllysine in the intracellular. (S)-2-methylbutanoyl-CoA:enzyme N6-(dihydrolipoyl)lysine S-(2-methylbutanoyl)transferase (EC 2.3.1.168), encoded by RM11_0478 or RM11_1235.
- H(+) + NADH(2-) + NH4(+) + 4-methyl-2-oxopentanoate ⇌ L-leucine zwitterion + H2O + NAD(+) in the intracellular. L-leucine:NAD+ oxidoreductase (deaminating) (EC 1.4.1.9), encoded by RM11_0733.
- 4-methyl-2-oxopentanoate + L-glutamate ⇌ L-leucine zwitterion + 2-oxoglutarate in the intracellular. L-Leucine:2-oxoglutarate aminotransferase (EC 2.6.1.42, 2.6.1.6, 2.6.1.67), encoded by RM11_0733.
- 3-methyl-2-oxobutanoate + L-glutamate ⇌ L-valine zwitterion + 2-oxoglutarate in the intracellular. L-Valine:2-oxoglutarate aminotransferase (EC 2.6.1.42, 2.6.1.6), encoded by RM11_0733.
- H(+) + NADH(2-) + NH4(+) + 3-methyl-2-oxobutanoate ⇌ L-valine zwitterion + H2O + NAD(+) in the intracellular. L-Valine:NAD+ oxidoreductase(deaminating) (EC 1.4.1.23, 1.4.1.9), encoded by RM11_0733.